One subsystem of blankName (JBiaggi/GECKO), a genome-scale metabolic model of Yarrowia lipolytica CLIB122: 14 reactions and 11 genes.

reaction | equation | compartment | EC | gene rule | PMID
5-formethyltetrahydrofolate cyclo-ligase | ATP + 5-formyltetrahydrofolic acid → phosphate + ADP + 5,10-methenyl-THF | cytoplasm | - | YALI0D01309g | -
methenyltetrahydrofolate cyclohydrolase | H2O + 5,10-methenyl-THF ⇌ H+_p+1 + 10-formyl-THF | cytoplasm | - | YALI0E01056g or YALI0F30745g | -
5,10-methylenetetrahydrofolate reductase (NADPH) | 2 H+_p+1 + NADPH + 5,10-methylenetetrahydrofolate → NADP(+) + 5-methyltetrahydrofolate | cytoplasm | - | YALI0B14465g or YALI0B00572g | -
methylenetetrahydrofolate dehydrogenase (NADP) | NADP(+) + 5,10-methylenetetrahydrofolate ⇌ NADPH + 5,10-methenyl-THF | cytoplasm | - | YALI0E01056g or YALI0F30745g | -
phosphoribosylglycinamide formyltransferase 1 | H2O + 5,10-methenyl-THF + 5-phospho-ribosyl-glycineamide → 2 H+_p+1 + 5'-phosphoribosyl-N-formylglycineamide + THF | cytoplasm | - | YALI1D03865g | -
dihydrofolate:NADP+ oxidoreductase | NADP(+) + dihydrofolic acid ⇌ H+_p+1 + NADPH + THF | cytoplasm | - | YALI0C19712g | - Closed in the default model.
formate-tetrahydrofolate ligase | formate + ATP + THF → phosphate + ADP + 10-formyl-THF | cytoplasm | - | YALI0E01056g or YALI0F30745g | -
methylenetetrahydrofolate dehydrogenase (NAD) | NAD + 5,10-methylenetetrahydrofolate → H+_p+1 + NADH + 5,10-methenyl-THF | cytoplasm | - | YALI0B12078g | -
methylenetetrahydrofolate dehydrogenase (NADP) | 5,10-methylenetetrahydrofolate + NADP(+) ⇌ NADPH + 5,10-methenyl-THF | mitochondrion | - | YALI0E01056g or YALI0F30745g | -
methenyltetrahydrifikate cyclohydrolase | H2O + 5,10-methenyl-THF ⇌ H+_p+1 + 10-formyl-THF | mitochondrion | - | YALI0E01056g or YALI0F30745g | -
dihydrofolate:NADP+ oxidoreductase | NADP(+) + dihydrofolic acid ⇌ H+_p+1 + THF + NADPH | mitochondrion | - | YALI0C12771g | - Closed in the default model.
formate-tetrahydrofolate ligase | ATP + THF + formate → phosphate + ADP + 10-formyl-THF | mitochondrion | - | YALI0E01056g or YALI0F30745g | -
methionyl-tRNA formyltransferase | 10-formyl-THF + Met-tRNA(Met)_C20H30N6O11PSR(C5H8O6PR)n → H+_p+1 + THF + fMet-tRNA(fMet) | mitochondrion | - | YALI0F06820g | -
tetrahydrofolate aminomethyltransferase | H2O + 5,10-methenyl-THF → H+_p+1 + 5-formyltetrahydrofolic acid | mitochondrion | - | YALI0F02849g | -

Genes: YALI0B14465g, YALI0B00572g, YALI0D01309g, YALI0E01056g, YALI0F30745g, YALI0F06820g, YALI0B12078g, YALI0F02849g, YALI1D03865g, YALI0C19712g, YALI0C12771g

Subsystem: One carbon pool by folate